199.901 (emmamglass/Bacterial_Pathogens_GENRE_Database): Glyoxylate and dicarboxylate metabolism
Organism: Campylobacter concisus
6 reactions and 17 genes.
The model file names no subsystems; reactions are grouped by the subsystem or pathway that their identifiers have in BiGG, VMH, KEGG or MetaCyc, so a group may be only a fragment of its pathway.
Identifiers like hdl:HALDL1_14705 are KEGG genes, often of other species, which seem to stand in for this genome's matching genes.

1. Formyltetrahydrofolate Hydrolase (rxn32194_c), EC 3.5.1.10
   10-Formyltetrahydrofolate + H2O <=> Tetrahydrofolate + Formate + H+  (cytosol)
   Genes: hdl:HALDL1_14705

2. Nad+ Oxidoreductase (rxn33328_c), EC 1.17.1.9, 1.2.1.2
   NAD + Formate => NADH + CO2  (cytosol)
   Genes: sth:STH3295 or cco:CCC13826_0762 or crx:CRECT_0707 or acp:A2cp1_3896 or cco:CCC13826_0209 or dat:HRM2_01610 or cco:CCC13826_0760 or ccoc:CCON33237_0328 or ars:ADJ73_15355

3. (R,R)-Tartrate Hydro-Lyase (Oxaloacetate-Forming) (rxn00245_c), EC 4.2.1.32
   Tartrate => H2O + Oxaloacetate  (cytosol)
   Genes: cco:CCC13826_1007 or cco:CCC13826_1006

4. Phosphoglycolate Phosphatase, Glyoxysomal (rxn35247_c), EC 3.1.3.18
   2-Phosphoglycolate + H2O => Phosphate + Glycolate  (cytosol)
   Genes: cco:CCC13826_0740 or cco:CCC13826_1056

5. (S)-2-Hydroxy-Acid Oxidase (rxn34231_c), EC 1.1.3.15
   Glycolate + O2 => H2O2 + Glyoxalate  (cytosol)
   Genes: bts:Btus_1991 or crx:CRECT_1827

6. Glycolate dehydrogenase (NAD) (rxn34300_c), EC 1.1.1.26, 1.1.1.29, 1.1.99.14
   NAD + Glycolate <=> NADH + Glyoxalate + H+  (cytosol)
   Genes: cco:CCC13826_1648